Biosynthesis of type II polyketide products in Roseburia hominis (strain DSM 16839 / NCIMB 14029 / A2-183)
Subsystem of Path2Models BMID000000140592, a genome-scale metabolic model of Roseburia hominis (strain DSM 16839 / NCIMB 14029 / A2-183). It holds 1 reaction and 2 genes.
The model assigns no subsystems; reactions are grouped by the KEGG pathway of their KEGG reaction, so a group may be only a fragment of its pathway. Arrows are two-way because the pipeline did not curate directions.

1. FMNH2:NAD+ oxidoreductase (MNXR55427_i), EC 1.5.1.-, 1.5.1.29, 1.5.1.39, 1.5.1.41, 1.5.1.42
   2 H(+) + NADH(2-) + flavin mononucleotide <=> FMNH2 + NAD(+)  (intracellular)
   Genes: MetaCyc_GHYQ_1952_MONOMER or MetaCyc_GHYQ_2861_MONOMER
   KEGG R05705